Fatty acid biosynthesis in Gardnerella vaginalis
Subsystem of 2702.528 (emmamglass/bacterialvaginosis_interactions), a genome-scale metabolic model of Gardnerella vaginalis. It holds 42 reactions and 16 genes.
The model file names no subsystems; reactions are grouped by the subsystem or pathway that their identifiers have in BiGG, VMH, KEGG or MetaCyc, so a group may be only a fragment of its pathway.
The model names genes by KEGG entries, such as bgm:CAL15_20670. These are probably homologs, not this organism's own genes.

1. Acyl-Coenzyme A Ligase, EC 6.2.1.3
   Palmitate + ATP + CoA => Palmitoyl-CoA + PPi + AMP + H+  (cytosol)
   Genes: bgm:CAL15_20670

2. Fatty-Acid Synthase, EC 2.3.1.85, 2.3.1.86, 4.2.1.58
   (R)-3-Hydroxyoctanoyl-[acyl-carrier protein] <=> (2E)-Octenoyl-[acp] + H2O  (cytosol)
   Genes: lfe:LAF_0316 or lmu:LBLM1_09415

3. Enoyl-[Acyl-Carrier-Protein] Reductase (Nadph) (N-C8:0), EC 1.3.1.10, 1.3.1.39, 2.3.1.85
   NADPH + H+ + (2E)-Octenoyl-[acp] <=> Octanoyl-ACP + NADP  (cytosol)
   Genes: lrt:LRI_0988

4. Trans Oct-2-Enoyl-[Acp] Reductase, EC 1.3.1.9, 2.3.1.86
   NAD + Octanoyl-ACP <=> NADH + H+ + (2E)-Octenoyl-[acp]  (cytosol)
   Genes: lrt:LRI_0988 or lct:BI355_1637

5. 3-oxo-decanoyl-[acyl-carrier protein] synthase, EC 2.3.1.179, 2.3.1.180, 2.3.1.41
   Octanoyl-ACP + Malonyl-acyl-carrierprotein- <=> CO2 + 3-oxodecanoyl-acp + ACP  (cytosol)
   Genes: lmu:LBLM1_09385

6. (3R)-3-Hydroxydecanoyl-[acyl-carrier-protein]:NADP+ oxidoreductase, EC 1.1.1.100, 2.3.1.85, 2.3.1.86
   NADP + (R)-3-Hydroxydecanoyl-[acyl-carrier protein] <=> 3-oxodecanoyl-acp + NADPH + H+  (cytosol)
   Genes: mar:MAE_12100 or lfe:LAF_0313 or spae:E2C16_07830 or sff:FOB90_00160

7. FabD, EC 2.3.1.39, 2.3.1.85, 2.3.1.86
   ACP + H+ + Malonyl-CoA <=> Malonyl-acyl-carrierprotein- + CoA  (cytosol)
   Genes: lor:AYI71_07675

8. 3-oxo-hexanoyl-[acyl-carrier protein] synthase, EC 2.3.1.179, 2.3.1.180, 2.3.1.41
   Butyryl-ACP + Malonyl-acyl-carrierprotein- <=> CO2 + 3-Oxohexanoyl-[acp] + ACP  (cytosol)
   Genes: lmu:LBLM1_09385

9. 3-Hydroxyhexanoyl-[Acyl-Carrier Protein] Reductase, EC 1.1.1.100, 2.3.1.85, 2.3.1.86
   NADP + D-3-Hydroxyhexanoyl-[acp] <=> 3-Oxohexanoyl-[acp] + NADPH  (cytosol)
   Genes: mar:MAE_12100 or lfe:LAF_0313 or spae:E2C16_07830 or sff:FOB90_00160

10. 3-oxoacyl-[acyl-carrier-protein] synthase, EC 2.3.1.179, 2.3.1.180, 2.3.1.41
   Myristoyl-ACP + Malonyl-acyl-carrierprotein- <=> CO2 + 3-oxohexadecanoyl-acp + ACP  (cytosol)
   Genes: lmu:LBLM1_09385

11. (3R)-3-Hydroxypalmitoyl-[acyl-carrier-protein]:NADP+ oxidoreductase, EC 1.1.1.100, 2.3.1.85, 2.3.1.86
   NADP + 2 H+ + R-3-hydroxypalmitoyl-acyl-carrierprotein- <=> 3-oxohexadecanoyl-acp + NADPH  (cytosol)
   Genes: mar:MAE_12100 or lfe:LAF_0313 or spae:E2C16_07830 or sff:FOB90_00160

12. Beta-Ketoacyl-Acp Synthetase, EC 2.3.1.179, 2.3.1.180, 2.3.1.41
   Dodecanoyl-ACP + Malonyl-acyl-carrierprotein- <=> CO2 + 3-oxotetradecanoyl-acp + ACP  (cytosol)
   Genes: lmu:LBLM1_09385

13. 3-Oxo-Meristoyl-[Acyl-Carrier Protein] Reductase, EC 1.1.1.100, 2.3.1.85, 2.3.1.86
   NADP + HMA <=> 3-oxotetradecanoyl-acp + NADPH  (cytosol)
   Genes: mar:MAE_12100 or lfe:LAF_0313 or spae:E2C16_07830 or sff:FOB90_00160

14. 3-oxo-octanoyl-[acyl-carrier protein] synthase, EC 2.3.1.179, 2.3.1.180, 2.3.1.41
   H+ + Hexanoyl-ACP + Malonyl-acyl-carrierprotein- <=> CO2 + 3-oxooctanoyl-acp + ACP  (cytosol)
   Genes: lmu:LBLM1_09385

15. (3R)-3-Hydroxyoctanoyl-[acyl-carrier-protein]:NADP+ oxidoreductase, EC 1.1.1.100, 2.3.1.85, 2.3.1.86
   NADP + (R)-3-Hydroxyoctanoyl-[acyl-carrier protein] <=> 3-oxooctanoyl-acp + NADPH + H+  (cytosol)
   Genes: mar:MAE_12100 or lfe:LAF_0313 or spae:E2C16_07830 or sff:FOB90_00160

16. Acetoacetyl-[Acyl-Carrier Protein] Synthase, EC 2.3.1.179, 2.3.1.180, 2.3.1.41
   Acetyl-ACP + Malonyl-acyl-carrierprotein- <=> CO2 + Acetoacetyl-ACP + ACP  (cytosol)
   Genes: lmu:LBLM1_09385

17. (3R)-3-Hydroxybutanoyl-[acyl-carrier protein]:NADP+ oxidoreductase, EC 1.1.1.100, 2.3.1.85, 2.3.1.86
   NADP + (R)-3-Hydroxybutanoyl-[acyl-carrier protein] <=> Acetoacetyl-ACP + NADPH  (cytosol)
   Genes: mar:MAE_12100 or lfe:LAF_0313 or spae:E2C16_07830 or sff:FOB90_00160

18. 3-oxo-dodecanoyl-[acyl-carrier protein] synthase, EC 2.3.1.179, 2.3.1.180, 2.3.1.41
   Decanoyl-ACP + Malonyl-acyl-carrierprotein- <=> CO2 + 3-oxododecanoyl-acp + ACP  (cytosol)
   Genes: lmu:LBLM1_09385

19. 3-Oxo-Dodecanoyl-[Acyl-Carrier Protein] Reductase, EC 1.1.1.100, 2.3.1.85, 2.3.1.86
   NADP + D-3-Hydroxydodecanoyl-[acp] <=> 3-oxododecanoyl-acp + NADPH  (cytosol)
   Genes: mar:MAE_12100 or lfe:LAF_0313 or spae:E2C16_07830 or sff:FOB90_00160

20. 3-Oxoacyl-[Acyl-Carrier-Protein] Synthase Homolog, EC 2.3.1.-, 2.3.1.179, 2.3.1.41
   H+ + hexadecanoyl-acp + Malonyl-acyl-carrierprotein- <=> 3-Oxostearoyl-[acp] + CO2 + ACP  (cytosol)
   Genes: lmu:LBLM1_09385

21. Fatty-Acyl-Acp Hydrolase (N-C8:0), EC 3.1.2.-, 3.1.2.14
   H2O + Octanoyl-ACP <=> octanoate + H+ + ACP  (cytosol)
   Genes: lrt:LRI_1603

22. Fatty-Acyl-Acp Hydrolase (N-C10:0), EC 3.1.2.-, 3.1.2.14
   H2O + Decanoyl-ACP <=> Decanoate + H+ + ACP  (cytosol)
   Genes: lrt:LRI_1603

23. 3.1.2.21-RXN, EC 3.1.2.14
   H2O + Dodecanoyl-ACP <=> ddca + H+ + ACP  (cytosol)
   Genes: lrt:LRI_1603

24. Fatty-Acid Synthase, EC 2.3.1.85, 2.3.1.86, 4.2.1.58
   D-3-Hydroxyhexanoyl-[acp] <=> (2E)-Hexenoyl-[acp] + H2O  (cytosol)
   Genes: lfe:LAF_0316 or lmu:LBLM1_09415

25. Enoyl-[Acyl-Carrier-Protein] Reductase (Nadph) (N-C6:0), EC 1.3.1.10, 1.3.1.39, 2.3.1.85
   NADPH + H+ + (2E)-Hexenoyl-[acp] <=> Hexanoyl-ACP + NADP  (cytosol)
   Genes: lrt:LRI_0988

26. Trans Hex-2-Enoyl-[Acp]-Reductase, EC 1.3.1.9, 2.3.1.86
   NAD + Hexanoyl-ACP <=> NADH + H+ + (2E)-Hexenoyl-[acp]  (cytosol)
   Genes: lrt:LRI_0988 or lct:BI355_1637

27. Fatty-Acid Synthase, EC 2.3.1.85, 2.3.1.86, 4.2.1.58
   (R)-3-Hydroxydecanoyl-[acyl-carrier protein] <=> (2E)-Decenoyl-[acp] + H2O + H+  (cytosol)
   Genes: lfe:LAF_0316 or lmu:LBLM1_09415

28. 2enoyl-acp reductase (c10:0), EC 1.3.1.9, 2.3.1.86
   Decanoyl-ACP + NAD <=> NADH + 2 H+ + (2E)-Decenoyl-[acp]  (cytosol)
   Genes: lrt:LRI_0988 or lct:BI355_1637

29. Enoyl-[Acyl-Carrier-Protein] Reductase (Nadph) (N-C10:0), EC 1.3.1.10, 2.3.1.85
   NADPH + 2 H+ + (2E)-Decenoyl-[acp] <=> NADP + Decanoyl-ACP  (cytosol)
   Genes: lrt:LRI_0988

30. Crotonoyl-[Acyl-Carrier-Protein] Hydratase, EC 4.2.1.58
   (R)-3-Hydroxybutanoyl-[acyl-carrier protein] <=> But-2-enoyl-[acyl-carrier protein] + H2O  (cytosol)
   Genes: lfe:LAF_0316 or lmu:LBLM1_09415

31. 2enoyl-acp reductase (c4:0), EC 1.3.1.9, 2.3.1.86
   Butyryl-ACP + NAD <=> NADH + 2 H+ + But-2-enoyl-[acyl-carrier protein]  (cytosol)
   Genes: lrt:LRI_0988 or lct:BI355_1637

32. Enoyl-[Acyl-Carrier-Protein] Reductase (Nadph) (N-C4:0), EC 1.3.1.10
   NADPH + 2 H+ + But-2-enoyl-[acyl-carrier protein] <=> NADP + Butyryl-ACP  (cytosol)
   Genes: lrt:LRI_0988

33. Fatty-Acid Synthase, EC 2.3.1.85, 2.3.1.86, 4.2.1.58
   D-3-Hydroxydodecanoyl-[acp] <=> (2E)-Dodecenoyl-[acp] + H2O  (cytosol)
   Genes: lfe:LAF_0316 or lmu:LBLM1_09415

34. Trans Dodec-2-Enoyl-[Acp] Reductase, EC 1.3.1.9, 2.3.1.86
   Dodecanoyl-ACP + NAD <=> NADH + 2 H+ + (2E)-Dodecenoyl-[acp]  (cytosol)
   Genes: lrt:LRI_0988 or lct:BI355_1637

35. Enoyl-[Acyl-Carrier-Protein] Reductase (Nadph) (N-C12:0), EC 1.3.1.10, 1.3.1.39, 2.3.1.85
   NADPH + 2 H+ + (2E)-Dodecenoyl-[acp] <=> NADP + Dodecanoyl-ACP  (cytosol)
   Genes: lrt:LRI_0988

36. Fatty-Acid Synthase, EC 2.3.1.85, 2.3.1.86, 4.2.1.59
   HMA <=> (2E)-Tetradecenoyl-[acp] + H2O  (cytosol)
   Genes: lfe:LAF_0316 or lmu:LBLM1_09415

37. C-acyltransferase(decarboxylating, oxoacyl- and enoyl-reducing), EC 1.3.1.9, 2.3.1.86
   Myristoyl-ACP + NAD <=> NADH + 2 H+ + (2E)-Tetradecenoyl-[acp]  (cytosol)
   Genes: lrt:LRI_0988 or lct:BI355_1637

38. C-acyltransferase(decarboxylating, oxoacyl- and enoyl-reducing and, EC 1.3.1.10, 2.3.1.85
   NADP + Myristoyl-ACP <=> NADPH + 2 H+ + (2E)-Tetradecenoyl-[acp]  (cytosol)
   Genes: lrt:LRI_0988

39. Fatty-Acid Synthase, EC 2.3.1.85, 2.3.1.86, 4.2.1.61
   R-3-hydroxypalmitoyl-acyl-carrierprotein- + 2 H+ <=> (2E)-Hexadecenoyl-[acp] + H2O  (cytosol)
   Genes: lfe:LAF_0316 or lmu:LBLM1_09415

40. Hexadecanoyl-[Acyl-Carrier Protein:Malonyl-Coa, EC 1.3.1.10, 2.3.1.85
   NADPH + H+ + (2E)-Hexadecenoyl-[acp] <=> hexadecanoyl-acp + NADP  (cytosol)
   Genes: lrt:LRI_0988

41. 2enoyl-acp reductase (c16:0), EC 1.3.1.9, 2.3.1.86
   NAD + hexadecanoyl-acp <=> NADH + H+ + (2E)-Hexadecenoyl-[acp]  (cytosol)
   Genes: lrt:LRI_0988 or lct:BI355_1637

42. ACCOACr, EC 6.4.1.2
   ATP + Acetyl-CoA + H2CO3 => Malonyl-CoA + ADP + Phosphate + H+  (cytosol)
   Genes: lff:LBFF_0337 or lmu:LBLM1_09380 or lmu:LBLM1_09360 or lor:AYI71_07645

Genes: bgm:CAL15_20670, lfe:LAF_0316, lmu:LBLM1_09415, lff:LBFF_0337, lmu:LBLM1_09380, lmu:LBLM1_09360, lor:AYI71_07645, lrt:LRI_0988, lct:BI355_1637, mar:MAE_12100, lfe:LAF_0313, spae:E2C16_07830, sff:FOB90_00160, lor:AYI71_07675, lmu:LBLM1_09385, lrt:LRI_1603